One subsystem of Path2Models BMID000000142529, a genome-scale metabolic model of Clostridium acetobutylicum (strain EA 2018): 2 reactions and 1 gene.
The model assigns no subsystems; reactions are grouped by the KEGG pathway of their KEGG reaction, so a group may be only a fragment of its pathway. Arrows are two-way because the pipeline did not curate directions.

1. retinol:NAD+ oxidoreductase, EC 1.1.1.1, 1.1.1.105
   H(+) + NADH(2-) + retinal <-> all-trans-retinol + NAD(+)  (intracellular)
   Genes: CEA_G3378
   KEGG R02124

2. retinol: NADP+ oxidoreductase, EC 1.1.1.-, 1.1.1.105, 1.1.1.300
   H(+) + retinal + NADPH <-> all-trans-retinol + NADP(+)  (intracellular)
   Genes: CEA_G3378
   KEGG R08379

Subsystem: Retinol metabolism